One subsystem of Path2Models BMID000000141423, a genome-scale metabolic model of Vibrio cholerae IEC224: 31 reactions and 30 genes.
The model assigns no subsystems; reactions are grouped by the KEGG pathway of their KEGG reaction, so a group may be only a fragment of its pathway. Arrows are two-way because the pipeline did not curate directions.

1. 5-phosphoribosylamine:diphosphate phospho-alpha-D-ribosyltransferase (glutamate-amidating), EC 2.4.2.14
   H2O + L-glutamine zwitterion + 5-phosphoribosyl diphosphate <=> diphosphate(3-) + 5-phosphonato-D-ribosylaminium(1-) + L-glutamate  (intracellular)
   Genes: O3Y_04660

2. hydrogen-carbonate:L-glutamine amido-ligase (ADP-forming, carbamate-phosphorylating), EC 6.3.5.5
   H2O + 2 ATP + L-glutamine zwitterion + bicarbonate <=> 2 H(+) + carbamoyl phosphate(2-) + 2 ADP + L-glutamate + phosphate  (intracellular)
   Genes: O3Y_11445 or O3Y_11450

3. carbamoyl-phosphate:L-aspartate carbamoyltransferase, EC 2.1.3.2
   H(+) + N-carbamoyl-L-aspartate(2-) + phosphate <=> carbamoyl phosphate(2-) + L-aspartate(1-)  (intracellular)
   Genes: O3Y_12025 or O3Y_12030

4. IMP:L-aspartate ligase (GDP-forming), EC 6.3.4.4
   H(+) + IMP(2-) + L-aspartate(1-) + GTP <=> 2 H(+) + GDP(2-) + N(6)-(1,2-dicarboxylatoethyl)-AMP(4-) + phosphate  (intracellular)
   Genes: O3Y_12460

5. N6-(1,2-dicarboxyethyl)AMP AMP-lyase (fumarate-forming), EC 4.3.2.2
   AMP + fumarate(2-) <=> N(6)-(1,2-dicarboxylatoethyl)-AMP(4-)  (intracellular)
   Genes: O3Y_05245

6. L-aspartate:L-glutamine amido-ligase (AMP-forming), EC 6.3.5.4
   H2O + ATP + L-glutamine zwitterion + L-aspartate(1-) <=> H(+) + diphosphate(3-) + AMP + L-asparagine zwitterion + L-glutamate  (intracellular)
   Genes: O3Y_04600 or O3Y_09635 or O3Y_11365 or O3Y_11370 or O3Y_11375 or O3Y_11380

7. L-Asparagine amidohydrolase, EC 3.5.1.1, 3.5.1.38, 3.5.5.4
   NH4(+) + L-aspartate(1-) <=> L-asparagine zwitterion + H2O  (intracellular)
   Genes: O3Y_09635 or O3Y_04600

8. L-aspartate:ammonia ligase (AMP-forming), EC 6.3.1.1, 6.3.5.4
   H(+) + diphosphate(3-) + AMP + L-asparagine zwitterion <=> NH4(+) + ATP + L-aspartate(1-)  (intracellular)
   Genes: O3Y_04600 or O3Y_09635

9. L-Aspartic acid:oxygen oxidoreductase (deaminating), EC 1.4.3.15, 1.4.3.16, 1.4.3.2
   H2O + dioxygen + L-aspartate(1-) <=> NH4(+) + hydrogen peroxide + oxaloacetate  (intracellular)
   Genes: O3Y_11835

10. L-Aspartate ammonia-lyase, EC 3.5.1.38, 4.3.1.1
   NH4(+) + fumarate(2-) <=> L-aspartate(1-)  (intracellular)
   Genes: O3Y_12905

11. L-Citrulline:L-aspartate ligase (AMP-forming), EC 6.3.4.5
   H(+) + diphosphate(3-) + AMP + (N(omega)-L-arginino)succinate(1-) <=> L-citrulline zwitterion + ATP + L-aspartate(1-)  (intracellular)
   Genes: O3Y_12650

12. L-alanine:oxaloacetate aminotransferase, EC 2.6.1.12
   pyruvate + L-aspartate(1-) <=> L-alanine zwitterion + oxaloacetate  (intracellular)
   Genes: O3Y_01805 or O3Y_09230 or O3Y_09550

13. L-Alanine:glyoxylate aminotransferase, EC 2.6.1.44
   pyruvate + glycine <=> L-alanine zwitterion + glyoxylate  (intracellular)
   Genes: O3Y_01805 or O3Y_09230 or O3Y_09550

14. L-Alanine:2-oxoglutarate aminotransferase, EC 2.6.1.2
   pyruvate + L-glutamate <=> 2-oxoglutarate + L-alanine zwitterion  (intracellular)
   Genes: O3Y_09550 or O3Y_01805 or O3Y_09230

15. L-Glutamate:NADP+ oxidoreductase (transaminating), EC 1.4.1.13
   H(+) + 2-oxoglutarate + L-glutamine zwitterion + NADPH <=> NADP(+) + 2 L-glutamate  (intracellular)
   Genes: O3Y_11365 or O3Y_11370 or O3Y_11375 or O3Y_11380 or O3Y_06950 or O3Y_04600

16. L-glutamate:NAD+ oxidoreductase (transaminating), EC 1.4.1.14
   H(+) + NADH(2-) + 2-oxoglutarate + L-glutamine zwitterion <=> NAD(+) + 2 L-glutamate  (intracellular)
   Genes: O3Y_11365 or O3Y_11370 or O3Y_11375 or O3Y_11380 or O3Y_06950 or O3Y_04600

17. L-glutamate:NAD+ oxidoreductase (deaminating), EC 1.4.1.2, 1.4.1.3, 1.4.1.4
   H2O + NAD(+) + L-glutamate <=> H(+) + NADH(2-) + NH4(+) + 2-oxoglutarate  (intracellular)
   Genes: O3Y_06950 or O3Y_11365 or O3Y_11370 or O3Y_11375 or O3Y_11380

18. 4-aminobutanoate:2-oxoglutarate aminotransferase, EC 2.6.1.19
   4-oxobutanoate + L-glutamate <=> 4-aminobutanoate + 2-oxoglutarate  (intracellular)
   Genes: O3Y_16373

19. L-glutamate 1-carboxy-lyase (4-aminobutanoate-forming), EC 4.1.1.15, 4.1.1.19
   H(+) + L-glutamate <=> CO(2) + 4-aminobutanoate  (intracellular)
   Genes: O3Y_05360

20. 4-aminobutyrate transaminase (pyruvate dependent), EC 2.6.1.-, 2.6.1.96
   4-oxobutanoate + L-alanine zwitterion <=> 4-aminobutanoate + pyruvate  (intracellular)
   Genes: O3Y_16373

21. L-Alanine:NAD+ oxidoreductase (deaminating), EC 1.4.1.1
   H2O + L-alanine zwitterion + NAD(+) <=> H(+) + NADH(2-) + NH4(+) + pyruvate  (intracellular)
   Genes: O3Y_09230 or O3Y_01805 or O3Y_09550

22. Succinate-semialdehyde:NAD+ oxidoreductase, EC 1.2.1.16, 1.2.1.24
   2 H(+) + NADH(2-) + succinate(2-) <=> 4-oxobutanoate + H2O + NAD(+)  (intracellular)
   Genes: O3Y_08460

23. (S)-1-pyrroline-5-carboxylate:NAD+ oxidoreductase, EC 1.5.1.-, 1.5.1.12
   2 H2O + (S)-1-pyrroline-5-carboxylate + NAD(+) <=> H(+) + NADH(2-) + L-glutamate  (intracellular)
   Genes: O3Y_18503

24. L-Glutamate:ammonia ligase (ADP-forming), EC 6.3.1.2
   H(+) + L-glutamine zwitterion + ADP + phosphate <=> NH4(+) + ATP + L-glutamate  (intracellular)
   Genes: O3Y_13135 or O3Y_02105

25. L-Glutamine amidohydrolase, EC 1.4.1.13, 1.4.7.1, 3.5.1.2, 3.5.1.38, 4.3.3.6, 6.3.5.4, 6.3.5.5
   H2O + L-glutamine zwitterion <=> NH4(+) + L-glutamate  (intracellular)
   Genes: O3Y_02105 or O3Y_13135

26. (S)-1-pyrroline-5-carboxylate:NADP+ oxidoreductase, EC 1.5.1.12
   2 H2O + (S)-1-pyrroline-5-carboxylate + NADP(+) <=> H(+) + NADPH + L-glutamate  (intracellular)
   Genes: O3Y_18503

27. L-glutamine:D-fructose-6-phosphate isomerase (deaminating), EC 2.6.1.16
   L-glutamine zwitterion + beta-D-fructofuranose 6-phosphate(2-) <=> 2-ammonio-2-deoxy-D-glucopyranose 6-phosphate(1-) + L-glutamate  (intracellular)
   Genes: O3Y_02270 or O3Y_07325 or O3Y_18283

28. L-Glutamate:NADP+ oxidoreductase (deaminating), EC 1.4.1.13, 1.4.1.2, 1.4.1.3, 1.4.1.4
   H2O + NADP(+) + L-glutamate <=> H(+) + NH4(+) + 2-oxoglutarate + NADPH  (intracellular)
   Genes: O3Y_06950 or O3Y_11365 or O3Y_11370 or O3Y_11375 or O3Y_11380

29. L-Aspartate:2-oxoglutarate aminotransferase, EC 2.6.1.1
   oxaloacetate + L-glutamate <=> 2-oxoglutarate + L-aspartate(1-)  (intracellular)
   Genes: O3Y_09550

30. Succinate-semialdehyde:NADP+ oxidoreductase, EC 1.2.1.16, 1.2.1.79
   2 H(+) + succinate(2-) + NADPH <=> 4-oxobutanoate + H2O + NADP(+)  (intracellular)
   Genes: O3Y_08460

31. 2-(Nomega-L-arginino)succinate arginine-lyase (fumarate-forming), EC 4.3.2.1
   L-argininium(1+) + fumarate(2-) <=> (N(omega)-L-arginino)succinate(1-)  (intracellular)
   Genes: O3Y_12645

Subsystem: Alanine, aspartate and glutamate metabolism